One subsystem of Recon3_3 (opencobra/COBRA.papers), a genome-scale metabolic model of Homo sapiens: 15 reactions and 16 genes.
The model file names no subsystems; reactions are grouped by the subsystem or pathway that their identifiers have in BiGG, VMH, KEGG or MetaCyc, so a group may be only a fragment of its pathway.

- 3'-Phosphoadenylyl Sulfate + 4-Nitrophenolate => Proton + Adenosine 3,5-Bismonophosphate + 4-Nitrophenyl Sulfate in the cytosol. 4-Nitrophenol Sulfotransferase (EC 2.8.2.1), encoded by SULT1A2 or SULT1A1 or SULT1A2 or SULT1A3 or SULT1A1 or SULT1A3 or SULT1A1 or SULT1A1 or SULT1A3 or SULT1A1. PMID 11535246, 15293241. RS/TV (6/14/05)
- Oxygen + Proton + Nicotinamide Adenine Dinucleotide Phosphate - Reduced + Dodecanoic Acid => Water + Nicotinamide Adenine Dinucleotide Phosphate + Omega Hydroxy Dodecanoate (N-C12:0) in the cytosol. Fatty Acid Omega-Hydroxylase (EC 6.2.1.3), encoded by CYP4A11. PMID 11996015, 7679927, 8274222. fatty acid hydroxylation NJ
- Oxygen + Proton + Nicotinamide Adenine Dinucleotide Phosphate - Reduced + Tetradecanoic Acid => Water + Nicotinamide Adenine Dinucleotide Phosphate + Omega Hydroxy Tetradecanoate (N-C14:0) in the cytosol. Fatty Acid Omega-Hydroxylase (EC 6.2.1.2), encoded by CYP4A11. PMID 11996015, 7679927, 8274222. fatty acid omega hydroxylation NJ
- Oxygen + Nicotinamide Adenine Dinucleotide Phosphate - Reduced + Hexadecanoate (N-C16:0) => Water + Nicotinamide Adenine Dinucleotide Phosphate + Omega Hydroxy Hexadecanoate (N-C16:0) in the cytosol. Fatty Acid Omega-Hydroxylase (EC 1.14.13.), encoded by CYP4A11. PMID 11996015, 7679927, 8274222. fatty acid omega hydroxylation NJ
- Oxygen + Proton + Nicotinamide Adenine Dinucleotide Phosphate - Reduced + Coumarin => Water + Nicotinamide Adenine Dinucleotide Phosphate + Umbelliferone in the cytosol. Cytochrome P450 2A6 (EC 1.14.14.1), encoded by CYP2A13 or CYP2A6. PMID 15579107, 9827545. coumarin: 7 hydroxylation assumed to take place on outer membrane - xenobiotic metabolism NJ
- 0.5 Oxygen + Proton + Nicotinamide Adenine Dinucleotide Phosphate - Reduced + Antipyrine => Nicotinamide Adenine Dinucleotide Phosphate + Demethylated Antipyrine + Methanol in the cytosol. Cytochrome P450 2C18 (EC 1.14.14.1), encoded by CYP2C18. PMID 15579107, 8110777. antipyrine N-demethylation assumed to take place on outer membrane stoichiometry inferred (methanol production vs methane production?) NJ
- Oxygen + Proton + Nicotinamide Adenine Dinucleotide Phosphate - Reduced + Omeprazole => Water + Nicotinamide Adenine Dinucleotide Phosphate + 5-Hydroxy Omeprazole in the cytosol. Cytochrome P450 2C19 (EC 1.14.14.1), encoded by CYP2C19. PMID 15579107, 3442670. omeprazole 5 methyl hydroxylation assumed to take place on outer membrane - since a xenobiotic NJ
- Oxygen + Proton + Nicotinamide Adenine Dinucleotide Phosphate - Reduced + Paclitaxel => Water + Nicotinamide Adenine Dinucleotide Phosphate + 6 Alpha Hydroxy Taxol/ 6 Alpha Hydroxy Paclitaxel in the cytosol. Cytochrome P450 2C8 (EC 1.14.14.1), encoded by CYP2C8 or CYP2C8. PMID 15579107. paclitaxol 6 alpha hydroxylation assumed to take place on outer membrane - xenobiotic metabolism NJ
- Oxygen + Proton + Nicotinamide Adenine Dinucleotide Phosphate - Reduced + Tolbutamide => Water + Nicotinamide Adenine Dinucleotide Phosphate + 4-Hydroxy Tolbutamide in the cytosol. Cytochrome P450 2C9 (EC 1.14.14.1), encoded by CYP2C9. PMID 15579107, 2827463, 3032244. tolbutamide 4 methyl hydroxylation assumed to take place on outer membrane - xenobiotic metabolism NJ
- Oxygen + Proton + Nicotinamide Adenine Dinucleotide Phosphate - Reduced + Debrisoquine => Water + Nicotinamide Adenine Dinucleotide Phosphate + 4-Hydroxy Debrisoquine in the cytosol. Cytochrome P450 2D6 (EC 1.14.13.15), encoded by CYP2D6. PMID 15579107. debrisoquine 4-hydroxylation assumed to take place on outer membrane NJ
- Oxygen + Proton + Nicotinamide Adenine Dinucleotide Phosphate - Reduced + 4-Nitrophenolate => Water + 2-Hydroxy-4-Nitrophenolate + Nicotinamide Adenine Dinucleotide Phosphate in the cytosol. Cytochrome P450 2E1 (EC 1.14.13.15), encoded by CYP2E1. PMID 15579107, 3233219. _4 nitrophenol 2-hydroxylation assumed to take place on outer membrane (xenobiotic metabolism) NJ
- Oxygen + Proton + Nicotinamide Adenine Dinucleotide Phosphate - Reduced + Naphthalene => Water + Nicotinamide Adenine Dinucleotide Phosphate + Naphthalene Epoxide in the cytosol. Cytochrome P450 2F1 (EC 1.14.13.15), encoded by CYP2F1. PMID 15579107, 1974816. naphthalene epoxidation assumed to take place on outer membrane NJ
- Oxygen + Proton + Nicotinamide Adenine Dinucleotide Phosphate - Reduced + Nifedipine => Water + Nicotinamide Adenine Dinucleotide Phosphate + Hydroxy Nifedipine in the cytosol. Cytochrome P450 3A4 (EC 1.14.13.15), encoded by CYP3A4. PMID 11726664, 15579107, 3460094. N-oxidation of nifedipine assumed to take place on outer membrane NJ
- Oxygen + Proton + Nicotinamide Adenine Dinucleotide Phosphate - Reduced + Aflatoxin B1 => Water + Nicotinamide Adenine Dinucleotide Phosphate + Aflatoxin B1 Exo-8,9-Epoxide in the cytosol. Cytochrome P450 3A5 (EC 1.14.14.1), encoded by CYP3A5. PMID 15579107. _8,9 epoxidation of aflatoxin assumed to take place on outer membrane NJ
- Oxygen + Proton + Nicotinamide Adenine Dinucleotide Phosphate - Reduced + Ebastine => Water + Nicotinamide Adenine Dinucleotide Phosphate + Hydroxylated Ebastine in the endoplasmic reticulum. Cytochrome P450 4F12/4F2 (EC 1.14.14.1), encoded by CYP4F12. PMID 15579107. omega hydroxylation of ebastine NJ

Subsystem: CYP Metabolism